One subsystem of AGORA2 Blautia nov ERR1022338, a genome-scale metabolic model of Blautia nov ERR1022338, version 2.01: 10 reactions and 7 genes.

- H2O + 1D-myo-inositol 1-phosphate(2-) => myo-inositol + phosphate in the cytosol. Myo-Inositol 1-Phosphatase (EC 3.1.3.25), encoded by ERR1022338.contigs.RAST.CDS.2094. Rhea 27673; KEGG R01185; MetaNetX MNXR101570.
- myo-inositol + NAD+ => 2-Inosose + H+ + NADH in the cytosol. inositol 2 dehydrogenase (EC 1.1.1.18), encoded by ERR1022338.contigs.RAST.CDS.659. MetaNetX MNXR3109.
- 2-Inosose => D-2,3-Diketo 4-deoxy-epi-inositol + H2O in the cytosol. 2-Inosose dehydratase (EC 4.2.1.44), encoded by ERR1022338.contigs.RAST.CDS.803. MetaNetX MNXR73960.
- D-2,3-Diketo 4-deoxy-epi-inositol + H2O => 2-deoxy-5-keto-D-gluconic acid + H+ in the cytosol. D-2,3-Diketo 4-deoxy-epi-inositol dehydratase (EC 3.7.1), encoded by ERR1022338.contigs.RAST.CDS.813. MetaNetX MNXR87216.
- 5-Deoxy glucuronic acid <=> 2-deoxy-5-keto-D-gluconic acid in the cytosol. 5-deoxy-glucuronate isomerase (EC 5.3.1.-) (EC 5.3.1.30), encoded by ERR1022338.contigs.RAST.CDS.812. MetaNetX MNXR18179.
- ATP + 2-deoxy-5-keto-D-gluconic acid => ADP + 6-phosphonato-5-dehydro-2-deoxy-D-gluconate(3-) + H+ in the cytosol. 2-Deoxy-5-Keto-D-gluconate kinase (EC 2.7.1.92), encoded by ERR1022338.contigs.RAST.CDS.812 and ERR1022338.contigs.RAST.CDS.814. MetaNetX MNXR8291.
- 6-phosphonato-5-dehydro-2-deoxy-D-gluconate(3-) => Dihydroxyacetone phosphate + 3-oxopropanoate in the cytosol. 2-Deoxy-5-keto-D-gluconate 6-phosphate aldolase (EC 4.1.2.29), encoded by ERR1022338.contigs.RAST.CDS.802. MetaNetX MNXR7164.
- D-2,3-Diketo 4-deoxy-epi-inositol + H2O => 5-Deoxy glucuronic acid + H+ in the cytosol. D-2,3-Dikety 4-deoxy-epi-inisitol dehydratase (EC 3.7.1.22), encoded by ERR1022338.contigs.RAST.CDS.813. MetaNetX MNXR75503.
- H2O + 1D-myo-inositol 3-phosphate(2-) => myo-inositol + phosphate in the cytosol. Myo-Inositol 3-Phosphatase (EC 3.1.3.25), encoded by ERR1022338.contigs.RAST.CDS.2094. Rhea 30742; KEGG R01187; MetaNetX MNXR101574.
- H2O + 1D-myo-inositol 4-phosphate(2-) => myo-inositol + phosphate in the cytosol. Myo-Inositol 4-Phosphatase (EC 3.1.3.25), encoded by ERR1022338.contigs.RAST.CDS.2094. Rhea 30738; KEGG R01186; MetaNetX MNXR101579.

Genes: ERR1022338.contigs.RAST.CDS.803, ERR1022338.contigs.RAST.CDS.812, ERR1022338.contigs.RAST.CDS.814, ERR1022338.contigs.RAST.CDS.802, ERR1022338.contigs.RAST.CDS.813, ERR1022338.contigs.RAST.CDS.659, ERR1022338.contigs.RAST.CDS.2094

Subsystem: Inositol phosphate metabolism